Oxidative phosphorylation - Clostridium pasteurianum BC1
KEGG pathway cpas00190
Organism: Clostridium pasteurianum BC1 (Prokaryotes > Bacteria > Clostridia > Clostridium)
The steps and any description are KEGG's general ones. This genome's genes are matched to them by orthology.
Class: Metabolism > Energy metabolism

## Reactions
Ubiquinone + NADH + H+ => Ubiquinol + NAD+. Ubiquinone + NADH + H+ + 4 H+ <=> Ubiquinol + NAD+ + 4 H+ (R11945, EC 7.1.1.2). Catalysed by NADH-quinone oxidoreductase subunit A: Clopa_2005; NADH-quinone oxidoreductase subunit B: Clopa_2006; NADH-quinone oxidoreductase subunit C: Clopa_2007; NADH-quinone oxidoreductase subunit D: Clopa_2008; NADH-quinone oxidoreductase subunit G: Clopa_4234; NADH-quinone oxidoreductase subunit H: Clopa_2009; NADH-quinone oxidoreductase subunit I: Clopa_2010; NADH-quinone oxidoreductase subunit K: Clopa_2012; NADH-quinone oxidoreductase subunit L: Clopa_2013; NADH-quinone oxidoreductase subunit M: Clopa_2014; NADH-quinone oxidoreductase subunit N: Clopa_2015.

## Other genes on the map
Clopa_4381: proton translocating ATP synthase, F1 alpha subunit [K02111; EC 7.1.2.2, 7.2.2.1]
Clopa_4379: ATP synthase, F1 beta subunit [K02112; EC 7.1.2.2, 7.2.2.1]
Clopa_4380: ATP synthase, F1 gamma subunit [K02115]
Clopa_4382: ATP synthase, F1 delta subunit [K02113]
Clopa_4378: ATP synthase, F1 epsilon subunit [K02114]
Clopa_4385: F0F1-type ATP synthase, alpha subunit [K02108]
Clopa_4383: ATP synthase, F0 subunit b [K02109]
Clopa_4384: ATP synthase, F0 subunit c [K02110]
Clopa_2913: inorganic pyrophosphatase/exopolyphosphatase [K15986; EC 3.6.1.1]
Clopa_3244: polyphosphate kinase 1 [K00937; EC 2.7.4.1]

## Modules complete in this genome
F-type ATPase, prokaryotes and chloroplasts (M00157)
